Phenylalanine metabolism in Mycobacterium abscessus (strain ATCC 19977 / DSM 44196)
Subsystem of Path2Models BMID000000140460, a genome-scale metabolic model of Mycobacterium abscessus (strain ATCC 19977 / DSM 44196). It holds 32 reactions and 85 genes.
The model assigns no subsystems; reactions are grouped by the KEGG pathway of their KEGG reaction, so a group may be only a fragment of its pathway. Arrows are two-way because the pipeline did not curate directions.

- H2O + 2-Hydroxy-6-oxonona-2,4-diene-1,9-dioate <=> H(+) + succinate(2-) + 2-Hydroxy-2,4-pentadienoate in the intracellular. 2-Hydroxy-6-oxonona-2,4-diene-1,9-dioate succinylhydrolase (EC 3.7.1.-), encoded by MAB_RS22135 [MAB_4366c].
- H2O + 2-hydroxy-6-ketononatrienedioate <=> H(+) + fumarate(2-) + 2-Hydroxy-2,4-pentadienoate in the intracellular. R06789 (EC 3.7.1.-, 3.7.1.14), encoded by MAB_RS22135 [MAB_4366c].
- H(+) + 2-Hydroxy-6-oxonona-2,4-diene-1,9-dioate <=> dioxygen + 3-(2,3-dihydroxyphenyl)propanoate in the intracellular. R04376 (EC 1.13.11.16), encoded by MAB_RS22165 [MAB_4372].
- H2O + NAD(+) + 3-(2,3-dihydroxyphenyl)propanoate <=> H(+) + NADH(2-) + 3-(3-hydroxyphenyl)propanoate + dioxygen in the intracellular. 3-(3-hydroxyphenyl)propanoate,NADH:oxygen oxidoreductase (2-hydroxylating) (EC 1.14.13.127), encoded by mhpA [MAB_2573c].
- H(+) + NADH(2-) + 3-coumarate + dioxygen <=> 2,3-dihydroxy-trans-cinnamate + H2O + NAD(+) in the intracellular. (2E)-3-(3-hydroxyphenyl)prop-2-enoate,NADH:oxygen oxidoreductase (2-hydroxylating) (EC 1.14.13.127), encoded by mhpA [MAB_2573c].
- H(+) + 2-hydroxy-6-ketononatrienedioate <=> 2,3-dihydroxy-trans-cinnamate + dioxygen in the intracellular. R06788 (EC 1.13.11.16), encoded by MAB_RS22165 [MAB_4372].
- H(+) + NADH(2-) + 2,3-dihydroxy-trans-cinnamate <=> (2E)-3-(cis-5,6-dihydroxycyclohexa-1,3-dien-1-yl)prop-2-enoate + NAD(+) in the intracellular. (2E)-3-(cis-5,6-dihydroxycyclohexa-1,3-dien-1-yl)prop-2-enoate:NAD+ oxidoreductase (EC 1.3.1.87), encoded by MAB_RS22130 [MAB_4365c].
- H(+) + NADH(2-) + dioxygen + (2E)-3-phenylprop-2-enoate <=> (2E)-3-(cis-5,6-dihydroxycyclohexa-1,3-dien-1-yl)prop-2-enoate + NAD(+) in the intracellular. trans-cinnamate,NADH:oxygen oxidoreductase (2,3-hydroxylating) (EC 1.14.12.19), encoded by MAB_RS04780 [MAB_0913c] or MAB_RS10475 [MAB_2047c] or MAB_RS22150 [MAB_4369c] or MAB_RS22155 [MAB_4370c].
- H(+) + NADH(2-) + phenylacetaldehyde <=> 2-phenylethanol + NAD(+) in the intracellular. Phenylethylalcohol:NAD+ oxidoreductase (EC 1.1.1.1, 1.1.1.90), encoded by MAB_RS22245 [MAB_4388] or MetaCyc_GJTG_4389_MONOMER or MetaCyc_GJTG_4576_MONOMER.
- H(+) + NADH(2-) + 3-(2,3-dihydroxyphenyl)propanoate <=> 3-(cis-5,6-dihydroxycyclohexa-1,3-dienyl)propanoate + NAD(+) in the intracellular. 3-(cis-5,6-dihydroxycyclohexa-1,3-dien-1-yl)propanoate:NAD+ oxidoreductase (EC 1.3.1.87), encoded by MAB_RS22130 [MAB_4365c].
- H(+) + NADH(2-) + 3-phenylpropionate + dioxygen <=> 3-(cis-5,6-dihydroxycyclohexa-1,3-dienyl)propanoate + NAD(+) in the intracellular. 3-phenylpropanoate,NADH:oxygen oxidoreductase (2,3-hydroxylating) (EC 1.14.12.19), encoded by MAB_RS04780 [MAB_0913c] or MAB_RS10475 [MAB_2047c] or MAB_RS22150 [MAB_4369c] or MAB_RS22155 [MAB_4370c].
- H(+) + NADH(2-) + 3-oxoadipyl-CoA(5-) <=> 3-hydroxyadipyl-CoA + NAD(+) in the intracellular. (S)-3-hydroxyacyl-CoA:NAD+ oxidoreductase (EC 1.1.1.157, 1.1.1.35), encoded by MAB_RS03980 [MAB_0759c] or MAB_RS04735 [MAB_0904] or MAB_RS20755 [MAB_4094c] or MAB_RS22730 [MAB_4489c] or MAB_RS04465 [MAB_0851] or MetaCyc_GJTG_763_MONOMER or MetaCyc_GJTG_765_MONOMER or MetaCyc_GJTG_910_MONOMER or MetaCyc_GJTG_4113_MONOMER or MetaCyc_GJTG_4505_MONOMER.
- H2O + 2,3-didehydroadipoyl-CoA <=> 3-hydroxyadipyl-CoA in the intracellular. (3S)-3-hydroxyacyl-CoA hydro-lyase (EC 4.2.1.17), encoded by echA20 [MAB_0606c] or MAB_RS05005 [MAB_0959] or MAB_RS05560 [MAB_1069c] or MAB_RS06170 [MAB_1185c] or MAB_RS06180 [MAB_1187c] or MAB_RS13890 [MAB_2737c] or MAB_RS15835 [MAB_3124] or MAB_RS16990 [MAB_3350] or MAB_RS17150 [MAB_3382c] or MAB_RS19540 [MAB_3857c] or MAB_RS19550 [MAB_3859c] or MAB_RS21110 [MAB_4164] or MAB_RS23225 [MAB_4588c] or MAB_RS04465 [MAB_0851].
- H(+) + NADH(2-) + acetyl-CoA(4-) <=> CoA + acetaldehyde + NAD(+) in the intracellular. acetaldehyde:NAD+ oxidoreductase (CoA-acetylating) (EC 1.2.1.10), encoded by MAB_RS03315 [MAB_0625] or MAB_RS22175 [MAB_4374] or MetaCyc_GJTG_630_MONOMER or MetaCyc_GJTG_823_MONOMER or MetaCyc_GJTG_829_MONOMER or MetaCyc_GJTG_906_MONOMER or MetaCyc_GJTG_976_MONOMER or MetaCyc_GJTG_1222_MONOMER or MetaCyc_GJTG_2289_MONOMER or MetaCyc_GJTG_2805_MONOMER or MetaCyc_GJTG_3665_MONOMER or MetaCyc_GJTG_4155_MONOMER or MetaCyc_GJTG_4222_MONOMER or MetaCyc_GJTG_4341_MONOMER or MetaCyc_GJTG_4392_MONOMER or MetaCyc_GJTG_4500_MONOMER or MetaCyc_GJTG_4563_MONOMER or MetaCyc_GJTG_4621_MONOMER.
- pyruvate + acetaldehyde <=> 4-hydroxy-2-oxopentanoate in the intracellular. 4-hydroxy-2-oxopentanoate pyruvate-lyase (acetaldehyde-forming) (EC 4.1.3.39), encoded by dmpG [MAB_0626] or dmpG [MAB_4375] or MetaCyc_GJTG_631_MONOMER or MetaCyc_GJTG_4393_MONOMER.
- H2O + NAD(+) + L-phenylalanine <=> H(+) + NADH(2-) + NH4(+) + keto-phenylpyruvate in the intracellular. L-phenylalanine:NAD+ oxidoreductase (deaminating) (EC 1.4.1.20, 1.4.1.9), encoded by hisC [MAB_0220c] or cobC [MAB_1902] or MAB_RS11065 [MAB_2168] or MAB_RS13550 [MAB_2669c].
- H2O + dioxygen + phenylethylamine <=> NH4(+) + hydrogen peroxide + phenylacetaldehyde in the intracellular. Phenethylamine:oxygen oxidoreductase (deaminating) (EC 1.4.3.21, 1.4.3.22, 1.4.3.4, 1.4.3.6), encoded by MAB_RS21310 [MAB_4204] or MAB_RS13500 [MAB_2659] or MetaCyc_GJTG_4223_MONOMER.
- H(+) + H2O + 2-phenylacetamide <=> H(+) + NH4(+) + phenylacetate in the intracellular. 2-phenylacetamide amidohydrolase (EC 3.5.1.4), encoded by MAB_RS03805 [MAB_0724c] or MAB_RS08630 [MAB_1674c] or MAB_RS10360 [MAB_2024].
- H2O + dioxygen + L-phenylalanine <=> NH4(+) + keto-phenylpyruvate + hydrogen peroxide in the intracellular. L-Phenylalanine:oxygen oxidoreductase (deaminating) (EC 1.4.3.2), encoded by hisC [MAB_0220c] or cobC [MAB_1902] or MAB_RS11065 [MAB_2168] or MAB_RS13550 [MAB_2669c].
- CO(2) + (2-hydroxyphenyl)acetate <=> keto-phenylpyruvate + dioxygen in the intracellular. Phenylpyruvate:oxygen oxidoreductase (hydroxylating,decarboxylating) (EC 1.13.11.27), encoded by hppD [MAB_0893] or MetaCyc_GJTG_899_MONOMER.
- dioxygen + L-phenylalanine <=> CO(2) + 2-phenylacetamide in the intracellular. L-Phenylalanine:oxygen 2-oxidoreductase (decarboxylating) (EC 1.11.1.21, 1.11.1.7), encoded by katG [MAB_2470c].
- H2O + 2-(1,2-epoxy-1,2-dihydrophenyl)acetyl-CoA + NADP(+) <=> H(+) + dioxygen + phenylacetyl-CoA(4-) + NADPH in the intracellular. phenylacetyl-CoA:oxygen oxidoreductase (1,2-epoxidizing) (EC 1.14.13.149), encoded by paaA [MAB_0906] or paaB [MAB_0907] or paaC [MAB_0908] or paaD [MAB_0909] or paaE [MAB_0910] or MetaCyc_GJTG_912_MONOMER.
- diphosphate(3-) + AMP + phenylacetyl-CoA(4-) <=> CoA + ATP + phenylacetate in the intracellular. Phenylacetate:CoA ligase (EC 6.2.1.-, 6.2.1.30), encoded by paaK [MAB_0911] or MetaCyc_GJTG_917_MONOMER.
- H2O + phenylacetyl-CoA(4-) <=> H(+) + CoA + phenylacetate in the intracellular. R09840 (EC 3.1.2.-), encoded by MAB_RS19900 [MAB_3925].
- 2-oxoglutarate + L-phenylalanine <=> keto-phenylpyruvate + L-glutamate in the intracellular. L-Phenylalanine:2-oxoglutarate aminotransferase (EC 2.6.1.1, 2.6.1.24, 2.6.1.42, 2.6.1.5, 2.6.1.57, 2.6.1.58, 2.6.1.60, 2.6.1.7, 2.6.1.9), encoded by hisC [MAB_0220c] or cobC [MAB_1902] or MAB_RS11065 [MAB_2168] or MAB_RS13550 [MAB_2669c] or MetaCyc_GJTG_690_MONOMER.
- pyruvate + L-phenylalanine <=> keto-phenylpyruvate + L-alanine zwitterion in the intracellular. L-phenylalanine:pyruvate aminotransferase (EC 2.6.1.58), encoded by hisC [MAB_0220c] or cobC [MAB_1902] or MAB_RS11065 [MAB_2168] or MAB_RS13550 [MAB_2669c].
- benzoate + glycine <=> N-benzoylglycine + H2O in the intracellular. N-Benzoylglycine amidohydrolase (EC 3.5.1.32), encoded by MAB_RS23980 [MAB_4738c].
- oxepin-CoA <=> 2-(1,2-epoxy-1,2-dihydrophenyl)acetyl-CoA in the intracellular. 2-(1,2-epoxy-1,2-dihydrophenyl)acetyl-CoA isomerase (EC 5.3.3.18), encoded by MAB_RS04740 [MAB_0905] or MAB_RS16625 [MAB_3281] or MetaCyc_GJTG_911_MONOMER.
- H2O + oxepin-CoA <=> 3-oxo-5,6-dehydrosuberyl-CoA semialdehyde in the intracellular. 2-oxepin-2(3H)-ylideneacetyl-CoA hydrolyase (EC 3.7.1.16), encoded by paaZ [MAB_0900c] or MetaCyc_GJTG_906_MONOMER.
- H2O + 3-oxo-5,6-dehydrosuberyl-CoA semialdehyde + NADP(+) <=> 2 H(+) + 3-oxo-5,6-dehydrosuberyl-CoA + NADPH in the intracellular. 3-oxo-5,6-dehydrosuberyl-CoA semialdehyde:NADP+ oxidoreductase (EC 1.17.1.7), encoded by paaZ [MAB_0900c] or MetaCyc_GJTG_906_MONOMER.
- CoA + 3-oxo-5,6-dehydrosuberyl-CoA <=> acetyl-CoA(4-) + 2,3-didehydroadipoyl-CoA in the intracellular. R09839, encoded by MAB_RS04740 [MAB_0905] or MAB_RS16625 [MAB_3281].
- CoA + 3-oxoadipyl-CoA(5-) <=> acetyl-CoA(4-) + succinyl-CoA(5-) in the intracellular. Succinyl-CoA:acetyl-CoA C-acyltransferase (EC 2.3.1.-, 2.3.1.16, 2.3.1.174), encoded by MAB_RS05210 [MAB_1002] or MAB_RS17525 [MAB_3455c].